A KEGG organism pathway
Organism: Salmonella enterica subsp. enterica serovar Bovismorbificans (Prokaryotes > Bacteria > Enterobacteria > Salmonella)
Derived from the reference map by orthology, which does not show that the pathway is active here.

[Reaction sequence 1]
(1) Nitrate => Nitrite. Nitrite + Acceptor + H2O <=> Nitrate + Reduced acceptor (R00798, EC 1.7.99.-). Catalysed by nitrate reductase / nitrite oxidoreductase, alpha subunit: BN855_16240, narG (BN855_18170); nitrate reductase / nitrite oxidoreductase, beta subunit: narY (BN855_16250), narH (BN855_18160); nitrate reductase gamma subunit: narV (BN855_16270), narI (BN855_18140); nitrate reductase (cytochrome): napA (BN855_23400); nitrate reductase (cytochrome), electron transfer subunit: napB (BN855_23370). Alternatively: Nitrate + Hydroquinone <=> Nitrite + Quinone + H2O (R09497, EC 1.7.5.1). Catalysed by nitrate reductase / nitrite oxidoreductase, alpha subunit: BN855_16240, narG; nitrate reductase / nitrite oxidoreductase, beta subunit: narY, narH; nitrate reductase gamma subunit: narV, narI. Alternatively: 2 Ferrocytochrome + Nitrate <=> 2 Ferricytochrome + Nitrite + H2O (R03071, EC 1.9.6.1). Catalysed by nitrate reductase (cytochrome): napA.
(2) Nitrite => Ammonia. Ammonia + 3 NAD+ + 2 H2O <=> Nitrite + 3 NADH + 3 H+ (R00787, EC 1.7.1.15). Catalysed by nitrite reductase (NADH) large subunit: BN855_35540. Alternatively: Ammonia + 2 H2O + 6 Ferricytochrome c <=> Nitrite + 6 Ferrocytochrome c + 6 H+ (R05712, EC 1.7.2.2). Catalysed by nitrite reductase (cytochrome c-552): nrfA (BN855_43500).

[Further reactions]
Carbamoyl phosphate => Carbamate. ATP + Carbamate <=> ADP + Carbamoyl phosphate (R01395, EC 2.7.2.2). Catalysed by carbamate kinase: arcC (BN855_45420), BN855_5310.
Ammonia => L-Glutamine. ATP + L-Glutamate + Ammonia <=> ADP + Orthophosphate + L-Glutamine (R00253, EC 6.3.1.2). Catalysed by glutamine synthetase: glnA (BN855_40730).
L-Glutamate <=> Ammonia. L-Glutamate + NAD+ + H2O <=> 2-Oxoglutarate + Ammonia + NADH + H+ (R00243, EC 1.4.1.3). Catalysed by glutamate dehydrogenase (NAD(P)+): gdh (BN855_18510).
L-Glutamate <=> Ammonia. L-Glutamate + NADP+ + H2O <=> 2-Oxoglutarate + Ammonia + NADPH + H+ (R00248, EC 1.4.1.13, 1.4.1.3, 1.4.1.4). Catalysed by glutamate dehydrogenase (NAD(P)+): gdh; glutamate dehydrogenase (NADP+): gdhA (BN855_13330); glutamate synthase (NADPH) large chain: gltB (BN855_34080); glutamate synthase (NADPH) small chain: gltD (BN855_34090).
L-Glutamine => L-Glutamate. 2 L-Glutamate + NADP+ <=> L-Glutamine + 2-Oxoglutarate + NADPH + H+ (R00114, EC 1.4.1.13). Catalysed by glutamate synthase (NADPH) large chain: gltB; glutamate synthase (NADPH) small chain: gltD.
CO2 => HCO3-. HCO3- + H+ <=> CO2 + H2O (R10092, EC 4.2.1.1). Catalysed by carbonic anhydrase: yadF (BN855_1840), SBOV48641 (BN855_p610).
Hydroxylamine => Ammonia. Ammonia + NAD+ + H2O <=> Hydroxylamine + NADH + H+ (R00143, EC 1.7.99.1). Catalysed by hydroxylamine reductase: hcp (BN855_8810).

[Other genes on the map]
BN855_16230: nitrite extrusion protein 2 [K02575]
BN855_18180: nitrite extrusion protein 1 [K02575]

This pathway is Nitrogen metabolism - Salmonella enterica subsp. enterica serovar Bovismorbificans.
KEGG pathway senb00910
Class: Metabolism > Energy metabolism
